Clostridium ljungdahlii DSM 13528 (matthiaskoenig/cy3sbml): Pantothenate and CoA biosynthesis
Organism: Clostridium ljungdahlii DSM 13528
9 reactions and 5 genes.

1. Aspartate 1-decarboxylase, EC 4.1.1.11, 4.1.1.15
   L-Aspartate + H+ -> Beta-Alanine + CO2  (cytosol)

2. Pantothenate synthase, EC 6.3.2.1
   Beta-Alanine + ATP + (R)-Pantoate -> AMP + H+ + (R)-Pantothenate + Diphosphate  (cytosol)

3. Pantothenate kinase, EC 2.7.1.33
   ATP + (R)-Pantothenate -> D-4'-Phosphopantothenate + ADP + H+  (cytosol)
   Genes: CLJU_RS20455

4. Phosphopantothenate-cysteine ligase, EC 6.3.2.5
   D-4'-Phosphopantothenate + CTP + L-Cysteine -> N-((R)-4-Phosphopantothenoyl)-L-cysteine + CMP + H+ + Diphosphate  (cytosol)
   Genes: CLJU_RS06155

5. Phosphopantothenoylcysteine decarboxylase, EC 4.1.1.36
   N-((R)-4-Phosphopantothenoyl)-L-cysteine + H+ -> CO2 + Pantetheine 4'-phosphate  (cytosol)
   Genes: CLJU_RS06155

6. Pantetheine-phosphate adenylyltransferase, EC 2.7.7.3
   ATP + H+ + Pantetheine 4'-phosphate -> Dephospho-CoA + Diphosphate  (cytosol)
   Genes: coaD

7. Dephospho-CoA kinase, EC 2.7.1.24
   ATP + Dephospho-CoA -> ADP + CoA + H+  (cytosol)
   Genes: CLJU_RS16560

8. 3-methyl-2-oxobutanoate hydroxymethyltransferase, EC 2.1.2.11
   3-Methyl-2-oxobutanoate + H2O + 5,10-Methylenetetrahydrofolate -> 2-Dehydropantoate + 5,6,7,8-Tetrahydrofolate  (cytosol)

9. 2-dehydropantoate 2-reductase, EC 1.1.1.169
   2-Dehydropantoate + H+ + NADPH -> NADP+ + (R)-Pantoate  (cytosol)
   Genes: CLJU_RS08690